bin_6 (msysbio/microbetag), a genome-scale metabolic model of an organism or community that the file does not name: subsystems with one or two reactions
The model file names no subsystems; reactions are grouped by the subsystem or pathway that their identifiers have in BiGG, VMH, KEGG or MetaCyc, so a group may be only a fragment of its pathway.

beta-Alanine metabolism
1. L-Alanine:3-oxopropanoate aminotransferase, EC 2.6.1.18
   3-Oxopropanoate + L-Alanine <=> Pyruvate + beta-Alanine  (cytosol)
   Genes: bin_6.peg.3565
2. 3-aminopropanal:NAD+ oxidoreductase, EC 1.2.1.-, 1.2.1.19, 1.2.1.3
   beta-Alanine + NADH + 2 H+ <=> 3-Aminopropanal + H2O + NAD  (cytosol)
   Genes: bin_6.peg.4781 or bin_6.peg.186 or bin_6.peg.3461

formaldehyde oxidation II (glutathione-dependent)
1. S-(hydroxymethyl)glutathione:NADP+ oxidoreductase, EC 1.1.1.284
   S-(Hydroxymethyl)glutathione + NADP <=> S-Formylglutathione + NADPH + H+  (cytosol)
   Genes: bin_6.peg.2592

Butanoate metabolism
1. Acetoacetate:CoA ligase (AMP-forming), EC 6.2.1.16
   CoA + Acetoacetate + ATP => PPi + AMP + H+ + Acetoacetyl-CoA  (cytosol)
   Genes: bin_6.peg.1760 or bin_6.peg.1444 or bin_6.peg.1880 or bin_6.peg.5376

superpathway of fucose and rhamnose degradation
1. RXN0-5298, EC 5.1.3.-, 5.1.3.29
   6-deoxy-alpha-L-galactopyranose <=> 6-deoxy-beta-L-galactopyranose  (cytosol)
   Genes: bin_6.peg.5008
2. RXN0-5306, EC 5.1.3.-, 5.1.3.32
   alpha-L-Rhamnose <=> beta-L-Rhamnose  (cytosol)
   Genes: bin_6.peg.5107 or bin_6.peg.1576

aerobic respiration I (cytochrome c)
1. dihydronicotinamide adenine dinucleotide-coenzyme Q reductase, EC 1.6.5.2, 1.6.5.3, 1.6.5.9
   NADH + H+ + Ubiquinone-8 => NAD + Ubiquinol-8  (cytosol)
   Genes: bin_6.peg.2705 or bin_6.peg.87 or bin_6.peg.4654 or bin_6.peg.4082
2. fumarate reductase complex (i.e. FRD, involved in anaerobic respiration, repressed in aerobic respiration), EC 1.3.5.1, 1.3.99.1
   Succinate + Ubiquinone-8 <=> Fumarate + Ubiquinol-8  (cytosol)
   Genes: bin_6.peg.5628 or bin_6.peg.5622 or bin_6.peg.5626

Benzoate degradation
1. 2-hydroxymuconate-semialdehyde formylhydrolase, EC 3.7.1.9
   Formate + Oxopent-4-enoate + H+ <=> 2-Hydroxymuconic semialdehyde + H2O  (cytosol)
   Genes: bin_6.peg.3080

D-Glutamine and D-glutamate metabolism
1. UDP-N-acetylmuramate:L-alanine ligase (ADP-forming), EC 6.3.2.8
   ATP + L-Alanine + UDP-MurNAc => UDP-N-acetylmuramoyl-L-alanine + ADP + Phosphate + H+  (cytosol)
   Genes: bin_6.peg.940

(aminomethyl)phosphonate degradation
1. diphosphate phosphohydrolase, EC 3.6.1.1
   H2O + PPi => 2 Phosphate + H+  (cytosol)
   Genes: bin_6.peg.5454 or bin_6.peg.2718 or bin_6.peg.5453

Carbon fixation pathways in prokaryotes
1. propanoyl-CoA:NADP+ 2-oxidoreductase, EC 1.3.1.-, 1.3.1.84
   Acrylyl-CoA + NADPH <=> Propionyl-CoA + NADP  (cytosol)
   Genes: bin_6.peg.1238
2. Succinate:(acceptor) oxidoreductase, EC 1.3.99.1
   Fumarate + FADH2 => FAD + Succinate + H+  (cytosol)
   Genes: bin_6.peg.5628

superpathway of methylglyoxal degradation
1. D-lactate dehydrogenase, EC 1.1.-.-, 1.1.2.4, 1.1.5.-
   D-Lactate + Ubiquinone-8 => Pyruvate + Ubiquinol-8  (cytosol)
   Genes: bin_6.peg.327

superpathway of (Kdo)2-lipid A biosynthesis
1. D-arabinose-5-phosphate aldose-ketose-isomerase, EC 5.3.1.13
   D-Arabinose5-phosphate <=> D-Ribulose5-phosphate  (cytosol)
   Genes: bin_6.peg.4311

glycogen degradation I
1. maltodextrin phosphorylase, EC 2.4.1.1
   Maltotetraose + Phosphate => Glucose-1-phosphate + Amylotriose  (cytosol)
   Genes: bin_6.peg.1018

D-Alanine metabolism
1. alanine racemase, EC 5.1.1.1
   L-Alanine <=> D-Alanine  (cytosol)
   Genes: bin_6.peg.3927
2. D-AlanineD-Alanine ligase (ADP-forming), EC 6.3.2.4
   ATP + 2 D-Alanine => ADP + Phosphate + H+ + Ala-Ala  (cytosol)
   Genes: bin_6.peg.938

Biotin metabolism
1. Biotin:CoA ligase (AMP-forming), EC 6.2.1.11, 6.3.4.10, 6.3.4.11
   ATP + BIOT => PPi + Biotinyl-5-AMP  (cytosol)
   Genes: bin_6.peg.468
2. Biotinyl-5'-AMP:apo-[carboxylase] ligase (AMP-forming), EC 6.3.4.10, 6.3.4.11, 6.3.4.15
   Biotinyl-5-AMP + Apo-[carboxylase] <=> Holo-[carboxylase] + AMP + H+  (cytosol)
   Genes: bin_6.peg.468

enterobacterial common antigen biosynthesis
1. UDP-N-acetyl-D-glucosamine:undecaprenyl-phosphate N-acetyl-D-glucosamine phosphotransferase, EC 2.7.8.33
   UDP-N-acetylglucosamine + Undecaprenylphosphate <=> Undecaprenyl diphospho N-acetyl-glucosamine + UMP  (cytosol)
   Genes: bin_6.peg.4397

adenosylcobalamin biosynthesis from adenosylcobinamide-GDP II
1. rxn45366_c0
   alpha-Ribazole [extracellular space] <=> alpha-Ribazole [cytosol]

L-lysine biosynthesis I
1. L-Aspartate-4-semialdehyde hydro-lyase (adding pyruvate and cyclizing), EC 4.2.1.52
   Pyruvate + L-Aspartate4-semialdehyde => 2 H2O + H+ + Dihydrodipicolinate  (cytosol)
   Genes: bin_6.peg.3810

phenylmercury acetate degradation
1. Hg:NADP+ oxidoreductase, EC 1.16.1.1
   Hg + NADP <=> Hg2+ + NADPH + H+  (cytosol)
   Genes: bin_6.peg.3390

heterolactic fermentation
1. rxn11040, EC 1.1.1.343, 1.1.1.44
   NAD + 6-Phospho-D-gluconate => NADH + CO2 + D-Ribulose5-phosphate  (cytosol)
   Genes: bin_6.peg.579 or bin_6.peg.3011

adenosylcobalamin biosynthesis II (aerobic)
1. S-adenosyl-L-methionine:uroporphyrinogen-III C-methyltransferase, EC 2.1.1.107
   S-Adenosyl-L-methionine + UroporphyrinogenIII <=> Precorrin 1 + S-Adenosyl-homocysteine + H+  (cytosol)
   Genes: bin_6.peg.785
2. S-adenosyl-L-methionine:precorrin-1 C-methyltransferase, EC 2.1.1.107
   S-Adenosyl-L-methionine + Precorrin 1 <=> S-Adenosyl-homocysteine + Precorrin 2  (cytosol)
   Genes: bin_6.peg.785

glycerol-3-phosphate to cytochrome bo oxidase electron transfer
1. anaerobic glycerol-3-phosphate dehydrogenase, EC 1.1.5.3, 1.1.99.5
   Glycerol-3-phosphate + 2-Demethylmenaquinone 8 => Glycerone-phosphate + 2-Demethylmenaquinol 8  (cytosol)
   Genes: bin_6.peg.4388
2. sn-glycerol 3-phosphate:ubiquinone-8 oxidoreductase, EC 1.1.5.3, 1.1.99.5
   Glycerol-3-phosphate + Ubiquinone-8 => Glycerone-phosphate + Ubiquinol-8  (cytosol)
   Genes: bin_6.peg.4388

S-methyl-5'-thioadenosine degradation III
1. S-methyl-5'-thioadenosine amidohydrolase, EC 3.5.4.31
   H2O + H+ + 5-Methylthioadenosine => 5'-Deoxy-5'-methylthioinosine + NH3  (cytosol)
   Genes: bin_6.peg.4931 or bin_6.peg.4931

demethylmenaquinol-8 biosynthesis II
1. RXN-10623, EC 2.5.1.-
   Farnesylfarnesylgeraniol + 1,4-Dihydroxy-6-naphthoate => CO2 + PPi + 2-Demethylmenaquinol 8  (cytosol)

Phosphonate and phosphinate metabolism
1. ATP:methylphosphonate 5-triphosphoribosyltransferase, EC 2.7.8.37
   (methyl)phosphonate + ATP => RPnTP + Adenine  (cytosol)
   Genes: bin_6.peg.5114 or bin_6.peg.5112 or bin_6.peg.5113 or bin_6.peg.5118
2. RXN0-6733, EC 3.6.1.63
   H2O + RPnTP => 1-O-(methylphosphinato)-5-O-phosphonato-alpha-D-ribofuranose + PPi + 2 H+  (cytosol)
   Genes: bin_6.peg.4883 or bin_6.peg.3546

Aminobenzoate degradation
1. 4-Nitrophenyl phosphate phosphohydrolase, EC 3.1.3.1, 3.1.3.2, 3.1.3.41
   4-Nitrophenyl phosphate + H2O => PNP + Phosphate  (cytosol)
   Genes: bin_6.peg.915

Aminoacyl-tRNA biosynthesis
1. L-Proline:tRNA(Pro) ligase (AMP-forming), EC 6.1.1.15
   tRNA(Pro) + ATP + L-Proline => L-Prolyl-tRNA(Pro) + PPi + AMP + 2 H+  (cytosol)
   Genes: bin_6.peg.464

L-idonate degradation
1. D-Gluconate:NADP+ 5-oxidoreductase, EC 1.1.1.69
   NADP + GLCN <=> 5-Dehydrogluconate + NADPH + H+  (cytosol)
   Genes: bin_6.peg.580

Metabolism of xenobiotics by cytochrome P450
1. rxn04926
   Dichloroacetate => H+ + Trichloroacetate  (cytosol)

ophiobolin F biosynthesis
1. geranylgeranyl-diphosphate:isopentenyl-diphosphate transtransferase, EC 2.5.1.81
   Geranylgeranyl diphosphate + Isopentenyldiphosphate => PPi + H+ + pendp  (cytosol)
   Genes: bin_6.peg.4245

Caprolactam degradation
1. epsilon-Caprolactone lactonohydrolase, EC 3.1.1.-, 3.1.1.17
   2-Oxepanone + H2O <=> 6-Hydroxyhexanoate + H+  (cytosol)
   Genes: bin_6.peg.1415 or bin_6.peg.1680 or bin_6.peg.2143 or bin_6.peg.4873

Thiamine metabolism
1. ATP:thiamine diphosphotransferase, EC 2.7.6.2
   ATP + Thiamin <=> AMP + TPP + H+  (cytosol)
2. 1-Deoxy-D-xylulose-5-phosphate pyruvate-lyase (carboxylating), EC 2.2.1.7
   Pyruvate + H+ + Glyceraldehyde3-phosphate => CO2 + 1-deoxy-D-xylulose5-phosphate  (cytosol)
   Genes: bin_6.peg.1786

ketogluconate metabolism
1. 2-dehydro-D-gluconate:NADP+ 2-oxidoreductase, EC 1.1.1.274
   2-Dehydro-D-gluconate + NADP <=> 2,5-diketo-D-gluconate + NADPH + H+  (cytosol)
   Genes: bin_6.peg.1082 or bin_6.peg.1422

L-lysine degradation VII
1. RXN-8243
   2-Oxo-6-aminocaproate + H2O2 => 5-Aminopentanoate + H2O + CO2  (cytosol)

Lysine degradation
1. 6-Amino-2-oxohexanoate cyclation
   2-Oxo-6-aminocaproate => delta1-Piperideine-2-carboxylate + H2O + H+  (cytosol)
2. L-Lysine 2,3-aminomutase, EC 5.4.3.2
   L-Lysine <=> L-beta-Lysine  (cytosol)
   Genes: bin_6.peg.1989

lipoate biosynthesis and incorporation III (Bacillus)
1. octanoyl:GcvH transferase, EC 2.3.1.181
   Gcv-H + Octanoyl-ACP <=> N(6)-octanoyl-L-lysine residue + H+ + ACP  (cytosol)
   Genes: bin_6.peg.383

superpathway of histidine, purine, and pyrimidine biosynthesis
1. (S)-dihydroorotate:quinone oxidoreductase, EC 1.3.3.1, 1.3.5.2
   S-Dihydroorotate + Ubiquinone-8 => Orotate + Ubiquinol-8  (cytosol)
   Genes: bin_6.peg.4624

superoxide radicals degradation
1. Superoxide:superoxide oxidoreductase, EC 1.15.1.1
   O2 + H2O2 => 2 O2- + 2 H+  (cytosol)
   Genes: bin_6.peg.4196

Riboflavin metabolism
1. ATP:riboflavin 5'-phosphotransferase, EC 2.7.1.26
   ATP + Riboflavin => ADP + FMN + H+  (cytosol)
   Genes: bin_6.peg.4330 or bin_6.peg.5052
2. ATP:FMN adenylyltransferase, EC 2.7.7.2
   ATP + FMN => PPi + FAD  (cytosol)
   Genes: bin_6.peg.4330 or bin_6.peg.5052

lovastatin biosynthesis
1. acyl-CoA:malonyl-CoA C-acyltransferase (decarboxylating, oxoacyl- and enoyl-reducing, thioester-hydrolysing), EC 2.3.1.161
   11 NADPH + S-Adenosyl-L-methionine + Acetyl-CoA + 18 H+ + 8 Malonyl-CoA => Dihydromonacolin L + 6 H2O + 11 NADP + 9 CoA + 8 CO2 + S-Adenosyl-homocysteine  (cytosol)

long-chain fatty acid activation
1. acyl-coenzyme A ligase, EC 6.2.1.3
   ATP + CoA + ocdca => PPi + AMP + H+ + strcoa  (cytosol)
   Genes: bin_6.peg.1760 or bin_6.peg.1444
2. acyl-coenzyme A ligase, EC 6.2.1.3
   ATP + CoA + Myristic acid => PPi + AMP + H+ + Myristoyl-CoA  (cytosol)
   Genes: bin_6.peg.1760 or bin_6.peg.1444

Carbon fixation in photosynthetic organisms
1. D-Fructose 6-phosphate:D-glyceraldehyde-3-phosphate glycolaldehyde transferase, EC 2.2.1.1
   D-fructose-6-phosphate + Glyceraldehyde3-phosphate <=> D-Xylulose5-phosphate + D-Erythrose4-phosphate  (cytosol)
   Genes: bin_6.peg.1830 or bin_6.peg.5039 or bin_6.peg.4861 or bin_6.peg.4862 or bin_6.peg.5040
2. Sedoheptulose 1,7-bisphosphate D-glyceraldehyde-3-phosphate-lyase, EC 4.1.2.-, 4.1.2.13
   Sedoheptulose 1,7-bisphosphate <=> Glycerone-phosphate + D-Erythrose4-phosphate  (cytosol)
   Genes: bin_6.peg.1825

rubber biosynthesis
1. Farnesyl diphosphate:Isopentenyl diphosphate farnesyl cistransferase, EC 2.5.1.-
   Isopentenyldiphosphate + Farnesyldiphosphate => trans,trans,cis-Geranylgeranyl diphosphate + PPi + H+  (cytosol)
   Genes: bin_6.peg.452 or bin_6.peg.1142

9-decynoate biosynthesis
1. acyl-[acyl-carrier-protein] synthetase  (n-C10:0), EC 6.2.1.20
   Decanoate + ATP + ACP => PPi + AMP + H+ + Decanoyl-ACP  (cytosol)
   Genes: bin_6.peg.3912

pyruvate fermentation to acetate and lactate I
1. pyruvate:NAD+ 2-oxidoreductase (CoA-acetylating), EC 1.2.1.-, 1.2.1.M10, 1.2.4.1
   NAD + CoA + Pyruvate => NADH + CO2 + Acetyl-CoA  (cytosol)
   Genes: bin_6.peg.4866 or bin_6.peg.340 or bin_6.peg.341 or bin_6.peg.4866 or bin_6.peg.343 or bin_6.peg.346

ATP biosynthesis
1. F(1)-ATPase, EC 3.6.3.14, 7.1.2.2
   ADP [cytosol] + Phosphate [cytosol] + 4 H+ [extracellular space] <=> H2O [cytosol] + ATP [cytosol] + 3 H+ [cytosol]
   Genes: bin_6.peg.4267 or bin_6.peg.4266 or bin_6.peg.4265 or bin_6.peg.3034 or (bin_6.peg.5603 and bin_6.peg.5600 and bin_6.peg.4264 and bin_6.peg.5601 and bin_6.peg.5599 and bin_6.peg.5602)

pentose phosphate pathway (oxidative branch) I
1. D-glucose-6-phosphate:NADP+ 1-oxidoreductase, EC 1.1.1.363, 1.1.1.49
   NADP + D-glucose-6-phosphate <=> NADPH + H+ + 6-phospho-D-glucono-1-5-lactone  (cytosol)
   Genes: bin_6.peg.5513 or bin_6.peg.3487

methylerythritol phosphate pathway I
1. rxn43581_c0, EC 1.17.7.3
   Oxidized-flavodoxins + H2O + 1-Hydroxy-2-methyl-2-butenyl 4-diphosphate <=> 2-C-methyl-D-erythritol2-4-cyclodiphosphate + Reduced-flavodoxins + 2 H+  (cytosol)
   Genes: bin_6.peg.5166

Synthesis and degradation of ketone bodies
1. (R)-3-Hydroxybutanoate:NAD+ oxidoreductase, EC 1.1.1.30
   (R)-3-Hydroxybutanoate + NAD <=> NADH + H+ + Acetoacetate  (cytosol)
   Genes: bin_6.peg.1882

Biosynthesis of siderophore group nonribosomal peptides
1. Isochorismate pyruvate-hydrolase, EC 3.3.2.1
   Isochorismate + H2O => 2,3-Dihydroxy-2,3-dihydrobenzoate + Pyruvate  (cytosol)
   Genes: bin_6.peg.2139 or bin_6.peg.2137